One subsystem of EMBL GEMs Escherichia coli O83 H1 str NRG 857C, a genome-scale metabolic model of Escherichia coli O83 H1 str NRG 857C: 11 reactions and 10 genes.
The model file names no subsystems; reactions are grouped by the subsystem or pathway that their identifiers have in BiGG, VMH, KEGG or MetaCyc, so a group may be only a fragment of its pathway.

1. Allantoate amidinohydrolase  reversible, EC 3.5.3.4
   Allantoate + H2O <=> (-)-Ureidoglycolate + Urea  (cytosol)
   Genes: YP_006118852.1

2. Phosphoribosylpyrophosphate synthetase, EC 2.7.6.1
   ATP + Alpha-D-Ribose 5-phosphate <=> AMP + H+ + 5-Phospho-alpha-D-ribose 1-diphosphate  (cytosol)
   Genes: YP_006119598.1

3. ATP phosphoribosyltransferase, EC 2.4.2.17
   ATP + 5-Phospho-alpha-D-ribose 1-diphosphate => Diphosphate + 1-(5-Phosphoribosyl)-ATP  (cytosol)
   Genes: YP_006120408.1

4. Phosphoribosyl-ATP pyrophosphatase, EC 3.6.1.31
   H2O + 1-(5-Phosphoribosyl)-ATP => H+ + Diphosphate + 1-(5-Phosphoribosyl)-AMP  (cytosol)
   Genes: YP_006120415.1

5. Phosphoribosyl-AMP cyclohydrolase, EC 3.5.4.19
   H2O + 1-(5-Phosphoribosyl)-AMP => 1-(5-Phosphoribosyl)-5-[(5-phosphoribosylamino)methylideneamino]imidazole-4-carboxamide  (cytosol)
   Genes: YP_006120415.1

6. 1-(5-phosphoribosyl)-5-[(5-phosphoribosylamino)methylideneamino)imidazole-4-carboxamide isomerase, EC 5.3.1.16
   1-(5-Phosphoribosyl)-5-[(5-phosphoribosylamino)methylideneamino]imidazole-4-carboxamide <=> 5-[(5-phospho-1-deoxyribulos-1-ylamino)methylideneamino]-1-(5-phosphoribosyl)imidazole-4-carboxamide  (cytosol)
   Genes: YP_006120413.1

7. Imidazole-glycerol-3-phosphate synthase, EC 4.1.3.-
   L-Glutamine + 5-[(5-phospho-1-deoxyribulos-1-ylamino)methylideneamino]-1-(5-phosphoribosyl)imidazole-4-carboxamide => 5-Amino-1-(5-Phospho-D-ribosyl)imidazole-4-carboxamide + D-erythro-1-(Imidazol-4-yl)glycerol 3-phosphate + L-Glutamate + H+  (cytosol)
   Genes: YP_006120412.1 and YP_006120414.1

8. Imidazoleglycerol-phosphate dehydratase, EC 4.2.1.19
   D-erythro-1-(Imidazol-4-yl)glycerol 3-phosphate => H2O + 3-(Imidazol-4-yl)-2-oxopropyl phosphate  (cytosol)
   Genes: YP_006120411.1

9. Histidinol-phosphate transaminase, EC 2.6.1.9
   L-Glutamate + 3-(Imidazol-4-yl)-2-oxopropyl phosphate => 2-Oxoglutarate + L-Histidinol phosphate  (cytosol)
   Genes: YP_006120410.1

10. Histidinol-phosphatase, EC 3.1.3.15
   H2O + L-Histidinol phosphate => L-Histidinol + Phosphate  (cytosol)
   Genes: YP_006120411.1

11. Histidinol dehydrogenase, EC 1.1.1.23
   H2O + L-Histidinol + 2 NAD+ => 3 H+ + L-Histidine + 2 NADH  (cytosol)
   Genes: YP_006120409.1

Genes: YP_006118852.1, YP_006120408.1, YP_006120409.1, YP_006120411.1, YP_006120410.1, YP_006120412.1, YP_006120414.1, YP_006120415.1, YP_006120413.1, YP_006119598.1

Subsystem: Histidine metabolism